Metabolic pathways - Francisella tularensis subsp. holarctica F92 (part 2 of 4)
KEGG pathway fts01100
Organism: Francisella tularensis subsp. holarctica F92 (Prokaryotes > Bacteria > other Gammaproteobacteria > Francisella)
Genes are placed on KEGG's reference pathway by orthology. The organism may not use every step.
Only part of this genome's gene assignments is listed here.

## Lipoic acid biosynthesis, plants and bacteria, octanoyl-ACP => dihydrolipoyl-E2/H (module M00881, complete in this genome)
Step 3: From the substrate of step 1: Octanoyl-[acp] <=> [Glycine cleavage system H]-N6-octanoyl-L-lysine. Octanoyl-[acp] + Glycine cleavage system H <=> [Glycine cleavage system H]-N6-octanoyl-L-lysine + Acyl-carrier protein (R12428, EC 2.3.1.181). Catalysed by lipoyl(octanoyl) transferase: F92_05850.
Step 4: [Glycine cleavage system H]-N6-octanoyl-L-lysine <=> Dihydrolipoylprotein. [Glycine cleavage system H]-N6-octanoyl-L-lysine + [Fe-S] cluster scaffold protein carrying a [4Fe-4S]2+ cluster + 2 S-Adenosyl-L-methionine + 2 Reduced [2Fe-2S] ferredoxin + 8 H+ <=> Dihydrolipoylprotein + [Fe-S] cluster scaffold protein + 2 Hydrogen sulfide + 4 Fe2+ + 2 L-Methionine + 2 5'-Deoxyadenosine + 2 Oxidized [2Fe-2S] ferredoxin (R12424, EC 2.8.1.8). Catalysed by lipoyl synthase: F92_05105.

## UDP-GalNAcA biosynthesis, UDP-GlcNAc => UDP-GalNAcA (module M01036, complete in this genome)
Step 1: UDP-N-acetyl-alpha-D-glucosamine <=> UDP-N-acetyl-2-amino-2-deoxy-D-glucuronate. UDP-N-acetyl-alpha-D-glucosamine + 2 NAD+ + H2O <=> UDP-N-acetyl-2-amino-2-deoxy-D-glucuronate + 2 NADH + 2 H+ (R00421, EC 1.1.1.136). Catalysed by UDP-N-acetyl-D-glucosamine/UDP-N-acetyl-D-galactosamine dehydrogenase: F92_03250.
Step 2: UDP-N-acetyl-2-amino-2-deoxy-D-glucuronate <=> UDP-N-acetyl-D-galactosaminuronic acid (R08706, EC 5.1.3.45). Catalysed by UDP-N-acetylglucosamine/UDP-N-acetyl-alpha-D-glucosaminouronate 4-epimerase: F92_03255.
Step 3: From the substrate of step 1: UDP-N-acetyl-alpha-D-glucosamine <=> UDP-N-acetyl-D-galactosamine (R00418, EC 5.1.3.7). Catalysed by UDP-N-acetylglucosamine/UDP-N-acetyl-alpha-D-glucosaminouronate 4-epimerase: F92_03255.
Step 4: UDP-N-acetyl-D-galactosamine <=> UDP-N-acetyl-D-galactosaminuronic acid. UDP-N-acetyl-D-galactosamine + 2 NAD+ + H2O <=> UDP-N-acetyl-D-galactosaminuronic acid + 2 NADH + 2 H+ (R06894, EC 1.1.1.-). Catalysed by UDP-N-acetyl-D-glucosamine/UDP-N-acetyl-D-galactosamine dehydrogenase: F92_03250.

## Glycogen biosynthesis, glucose-1P => glycogen/starch (module M00854, complete in this genome)
Step 1: D-Glucose 1-phosphate <=> UDP-glucose. Reaction R00289.
Step 2: UDP-glucose <=> Amylose. Reaction R00292.
Step 3: From the substrate of step 1: D-Glucose 1-phosphate <=> ADP-glucose. ATP + D-Glucose 1-phosphate <=> Diphosphate + ADP-glucose (R00948, EC 2.7.7.27). Catalysed by glucose-1-phosphate adenylyltransferase: glgC (F92_02630).
Step 4: ADP-glucose <=> Amylose. ADP-glucose + Amylose <=> ADP + Amylose (R02421, EC 2.4.1.21). Catalysed by starch synthase: glgA (F92_02635).
Step 5: Amylose <=> Starch (R02110, EC 2.4.1.18). Catalysed by 1,4-alpha-glucan branching enzyme: F92_02620.

## GDP-Man biosynthesis, Fru-6P => GDP-Man (module M01000, complete in this genome)
Step 1: D-Fructose 6-phosphate <=> D-Mannose 6-phosphate. D-Mannose 6-phosphate <=> D-Fructose 6-phosphate (R00772, EC 5.3.1.8). Catalysed by mannose-6-phosphate isomerase: F92_02070.
Step 2: D-Mannose 6-phosphate <=> D-Mannose 1-phosphate (R01818, EC 5.4.2.8). Catalysed by phosphomannomutase: F92_03325.
Step 3: D-Mannose 1-phosphate <=> GDP-mannose. GTP + D-Mannose 1-phosphate <=> Diphosphate + GDP-mannose (R00885, EC 2.7.7.13). Catalysed by mannose-1-phosphate guanylyltransferase: F92_03320.

## Glutathione biosynthesis, glutamate => glutathione (module M00118, complete in this genome)
Step 1: L-Glutamate <=> gamma-L-Glutamyl-L-cysteine. ATP + L-Glutamate + L-Cysteine <=> ADP + Orthophosphate + gamma-L-Glutamyl-L-cysteine (R00894, EC 6.3.2.2). Catalysed by glutamate---cysteine ligase: F92_07230.
Step 2: gamma-L-Glutamyl-L-cysteine <=> Glutathione. ATP + gamma-L-Glutamyl-L-cysteine + Glycine <=> ADP + Orthophosphate + Glutathione (R00497, EC 6.3.2.3). Catalysed by glutathione synthase: F92_07120.

## UDP-Gal biosynthesis, Gal => UDP-Gal (module M00554, complete in this genome)
Step 1: alpha-D-Galactose <=> alpha-D-Galactose 1-phosphate. ATP + alpha-D-Galactose <=> ADP + alpha-D-Galactose 1-phosphate (R01092, EC 2.7.1.6). Catalysed by galactokinase: F92_07795.
Step 2: alpha-D-Galactose 1-phosphate <=> UDP-alpha-D-galactose. UDP-glucose + alpha-D-Galactose 1-phosphate <=> D-Glucose 1-phosphate + UDP-alpha-D-galactose (R00955, EC 2.7.7.12). Catalysed by UDPglucose--hexose-1-phosphate uridylyltransferase: F92_07790.

## Phosphate acetyltransferase-acetate kinase pathway, acetyl-CoA => acetate (module M00579, complete in this genome)
Step 1: Acetyl-CoA <=> Acetyl phosphate. Acetyl-CoA + Orthophosphate <=> CoA + Acetyl phosphate (R00230, EC 2.3.1.8). Catalysed by phosphate acetyltransferase: F92_00085.
Step 2: Acetyl phosphate <=> Acetate. ATP + Acetate <=> ADP + Acetyl phosphate (R00315, EC 2.7.2.1). Catalysed by acetate kinase: F92_00080.

## Proline degradation, proline => glutamate (module M00970, complete in this genome)
Step 1: L-Proline <=> (S)-1-Pyrroline-5-carboxylate. L-Proline + Quinone <=> (S)-1-Pyrroline-5-carboxylate + Hydroquinone (R01253, EC 1.5.5.2). Catalysed by RHH-type transcriptional regulator, proline utilization regulon repressor / proline dehydrogenase / delta 1-pyrroline-5-carboxylate dehydrogenase: F92_04430.
Step 2: (S)-1-Pyrroline-5-carboxylate <=> L-Glutamate 5-semialdehyde. L-Glutamate 5-semialdehyde <=> (S)-1-Pyrroline-5-carboxylate + H2O (R03314). Non-enzymatic.
Step 3: L-Glutamate 5-semialdehyde <=> L-Glutamate. L-Glutamate 5-semialdehyde + NADP+ + H2O <=> L-Glutamate + NADPH + H+ (R13148, EC 1.2.1.88). Catalysed by RHH-type transcriptional regulator, proline utilization regulon repressor / proline dehydrogenase / delta 1-pyrroline-5-carboxylate dehydrogenase: F92_04430.

## beta-Oxidation (module M00087, partly present)
Step 1: Palmitoyl-CoA <=> trans-Hexadec-2-enoyl-CoA. Palmitoyl-CoA + FAD <=> trans-Hexadec-2-enoyl-CoA + FADH2 (R01279, EC 1.3.99.-). Catalysed by acyl-CoA dehydrogenase: fadE (F92_03195).
Step 2: trans-Hexadec-2-enoyl-CoA <=> (S)-3-Hydroxyhexadecanoyl-CoA. Reaction R04738.
Step 3: (S)-3-Hydroxyhexadecanoyl-CoA <=> 3-Oxopalmitoyl-CoA. Reaction R04737.
Step 4: 3-Oxopalmitoyl-CoA <=> Tetradecanoyl-CoA + Acetyl-CoA. Tetradecanoyl-CoA + Acetyl-CoA <=> CoA + 3-Oxopalmitoyl-CoA (R03991, EC 2.3.1.16). Catalysed by acetyl-CoA acyltransferase: F92_03180.
Step 5: Tetradecanoyl-CoA <=> trans-Tetradec-2-enoyl-CoA. Tetradecanoyl-CoA + FAD <=> trans-Tetradec-2-enoyl-CoA + FADH2 (R03990, EC 1.3.99.-). Catalysed by acyl-CoA dehydrogenase: fadE.
Step 6: trans-Tetradec-2-enoyl-CoA <=> (S)-3-Hydroxytetradecanoyl-CoA. Reaction R04740.
Step 7: (S)-3-Hydroxytetradecanoyl-CoA <=> 3-Oxotetradecanoyl-CoA. Reaction R04739.
Step 8: 3-Oxotetradecanoyl-CoA <=> Lauroyl-CoA + Acetyl-CoA. Lauroyl-CoA + Acetyl-CoA <=> CoA + 3-Oxotetradecanoyl-CoA (R03858, EC 2.3.1.16). Catalysed by acetyl-CoA acyltransferase: F92_03180.
Step 9: Lauroyl-CoA <=> 2-trans-Dodecenoyl-CoA. Lauroyl-CoA + FAD <=> 2-trans-Dodecenoyl-CoA + FADH2 (R03857, EC 1.3.99.-). Catalysed by acyl-CoA dehydrogenase: fadE.
Step 10: 2-trans-Dodecenoyl-CoA <=> (S)-3-Hydroxydodecanoyl-CoA. Reaction R04170.
Step 11: (S)-3-Hydroxydodecanoyl-CoA <=> 3-Oxododecanoyl-CoA. Reaction R04741.
Step 12: 3-Oxododecanoyl-CoA <=> Decanoyl-CoA + Acetyl-CoA. Decanoyl-CoA + Acetyl-CoA <=> CoA + 3-Oxododecanoyl-CoA (R04742, EC 2.3.1.16). Catalysed by acetyl-CoA acyltransferase: F92_03180.
Step 13: Decanoyl-CoA <=> trans-Dec-2-enoyl-CoA. Decanoyl-CoA + FAD <=> trans-Dec-2-enoyl-CoA + FADH2 (R04754, EC 1.3.99.-). Catalysed by acyl-CoA dehydrogenase: fadE.
Step 14: trans-Dec-2-enoyl-CoA <=> (S)-Hydroxydecanoyl-CoA. Reaction R04744.
Step 15: (S)-Hydroxydecanoyl-CoA <=> 3-Oxodecanoyl-CoA. Reaction R04743.
Step 16: 3-Oxodecanoyl-CoA <=> Octanoyl-CoA + Acetyl-CoA. Octanoyl-CoA + Acetyl-CoA <=> CoA + 3-Oxodecanoyl-CoA (R03778, EC 2.3.1.16). Catalysed by acetyl-CoA acyltransferase: F92_03180.
Step 17: Octanoyl-CoA <=> trans-Oct-2-enoyl-CoA. Octanoyl-CoA + FAD <=> trans-Oct-2-enoyl-CoA + FADH2 (R03777, EC 1.3.99.-). Catalysed by acyl-CoA dehydrogenase: fadE.
Step 18: trans-Oct-2-enoyl-CoA <=> (S)-3-Hydroxyoctanoyl-CoA. Reaction R04746.
Step 19: (S)-3-Hydroxyoctanoyl-CoA <=> 3-Oxooctanoyl-CoA. Reaction R04745.
Step 20: 3-Oxooctanoyl-CoA <=> Hexanoyl-CoA + Acetyl-CoA. Hexanoyl-CoA + Acetyl-CoA <=> CoA + 3-Oxooctanoyl-CoA (R04747, EC 2.3.1.16). Catalysed by acetyl-CoA acyltransferase: F92_03180.
Step 21: Hexanoyl-CoA <=> trans-Hex-2-enoyl-CoA. Hexanoyl-CoA + FAD <=> trans-Hex-2-enoyl-CoA + FADH2 (R04751, EC 1.3.99.-). Catalysed by acyl-CoA dehydrogenase: fadE.
Step 22: trans-Hex-2-enoyl-CoA <=> (S)-Hydroxyhexanoyl-CoA. Reaction R04749.
Step 23: (S)-Hydroxyhexanoyl-CoA <=> 3-Oxohexanoyl-CoA. Reaction R04748.
Step 24: 3-Oxohexanoyl-CoA <=> Butanoyl-CoA + Acetyl-CoA. Acetyl-CoA + Butanoyl-CoA <=> CoA + 3-Oxohexanoyl-CoA (R01177, EC 2.3.1.16). Catalysed by acetyl-CoA acyltransferase: F92_03180.
Step 25: Butanoyl-CoA <=> Crotonoyl-CoA. Butanoyl-CoA + FAD <=> FADH2 + Crotonoyl-CoA (R01175, EC 1.3.99.-). Catalysed by acyl-CoA dehydrogenase: fadE.
Step 26: Crotonoyl-CoA <=> (S)-3-Hydroxybutanoyl-CoA. Reaction R03026.
Step 27: (S)-3-Hydroxybutanoyl-CoA <=> Acetoacetyl-CoA. Reaction R01975.
Step 28: Acetoacetyl-CoA <=> Acetyl-CoA. 2 Acetyl-CoA <=> CoA + Acetoacetyl-CoA (R00238, EC 2.3.1.16). Catalysed by acetyl-CoA acyltransferase: F92_03180.

## Tetrahydrofolate biosynthesis, GTP => THF (module M00126, partly present)
Step 1: GTP <=> Formamidopyrimidine nucleoside triphosphate. GTP + H2O <=> Formamidopyrimidine nucleoside triphosphate (R00428, EC 3.5.4.16). Catalysed by GTP cyclohydrolase IA: folE (F92_06950).
Step 2: Formamidopyrimidine nucleoside triphosphate <=> 2,5-Diaminopyrimidine nucleoside triphosphate. Formamidopyrimidine nucleoside triphosphate + H2O <=> 2,5-Diaminopyrimidine nucleoside triphosphate + Formate (R05046, EC 3.5.4.16). Catalysed by GTP cyclohydrolase IA: folE.
Step 3: 2,5-Diaminopyrimidine nucleoside triphosphate <=> 2,5-Diamino-6-(5'-triphosphoryl-3',4'-trihydroxy-2'-oxopentyl)-amino-4-oxopyrimidine (R05048, EC 3.5.4.16). Catalysed by GTP cyclohydrolase IA: folE.
Step 4: 2,5-Diamino-6-(5'-triphosphoryl-3',4'-trihydroxy-2'-oxopentyl)-amino-4-oxopyrimidine <=> 7,8-Dihydroneopterin 3'-triphosphate. 7,8-Dihydroneopterin 3'-triphosphate + H2O <=> 2,5-Diamino-6-(5'-triphosphoryl-3',4'-trihydroxy-2'-oxopentyl)-amino-4-oxopyrimidine (R04639, EC 3.5.4.16). Catalysed by GTP cyclohydrolase IA: folE.
Step 5: 7,8-Dihydroneopterin 3'-triphosphate <=> Dihydroneopterin phosphate. Reaction R04638.
Step 6: Dihydroneopterin phosphate <=> 7,8-Dihydroneopterin. Reaction R04621.
Step 7: 7,8-Dihydroneopterin <=> 6-(Hydroxymethyl)-7,8-dihydropterin. 7,8-Dihydroneopterin <=> Glycolaldehyde + 6-(Hydroxymethyl)-7,8-dihydropterin (R03504, EC 4.1.2.25). Catalysed by 7,8-dihydroneopterin aldolase/epimerase/oxygenase: F92_07015.
Step 8: 6-(Hydroxymethyl)-7,8-dihydropterin <=> 6-Hydroxymethyl-7,8-dihydropterin diphosphate. ATP + 6-(Hydroxymethyl)-7,8-dihydropterin <=> AMP + 6-Hydroxymethyl-7,8-dihydropterin diphosphate (R03503, EC 2.7.6.3). Catalysed by 2-amino-4-hydroxy-6-hydroxymethyldihydropteridine diphosphokinase / dihydropteroate synthase: F92_07020.
Step 9: From the product of step 7: 6-(Hydroxymethyl)-7,8-dihydropterin <=> Dihydropteroate. 6-(Hydroxymethyl)-7,8-dihydropterin + 4-Aminobenzoate <=> Dihydropteroate + H2O (R03066, EC 2.5.1.15). Catalysed by 2-amino-4-hydroxy-6-hydroxymethyldihydropteridine diphosphokinase / dihydropteroate synthase: F92_07020.
Step 10: From the product of step 8: 6-Hydroxymethyl-7,8-dihydropterin diphosphate <=> Dihydropteroate. 6-Hydroxymethyl-7,8-dihydropterin diphosphate + 4-Aminobenzoate <=> Diphosphate + Dihydropteroate (R03067, EC 2.5.1.15). Catalysed by 2-amino-4-hydroxy-6-hydroxymethyldihydropteridine diphosphokinase / dihydropteroate synthase: F92_07020.
Step 11: Dihydropteroate <=> Dihydrofolate. ATP + Dihydropteroate + L-Glutamate <=> ADP + Orthophosphate + Dihydrofolate (R02237, EC 6.3.2.12, 6.3.2.17). Catalysed by dihydrofolate synthase / folylpolyglutamate synthase: F92_07250.
Step 12: Dihydrofolate <=> Tetrahydrofolate. Tetrahydrofolate + NAD+ <=> Dihydrofolate + NADH + H+ (R00936, EC 1.5.1.3). Catalysed by dihydrofolate reductase: F92_01240. Alternatively: Tetrahydrofolate + NADP+ <=> Dihydrofolate + NADPH + H+ (R00939, EC 1.5.1.3). Catalysed by dihydrofolate reductase: F92_01240.

## Valine/isoleucine biosynthesis, pyruvate => valine / 2-oxobutanoate => isoleucine (module M00019, partly present)
Step 1: Pyruvate <=> (S)-2-Acetolactate. (S)-2-Acetolactate + CO2 <=> 2 Pyruvate (R00226, EC 2.2.1.6). Catalysed by acetolactate synthase I/III small subunit: F92_05040.
Step 2: (S)-2-Acetolactate <=> 3-Hydroxy-3-methyl-2-oxobutanoic acid (R05071, EC 1.1.1.86). Catalysed by ketol-acid reductoisomerase: F92_05045.
Step 3: 3-Hydroxy-3-methyl-2-oxobutanoic acid => (R)-2,3-Dihydroxy-3-methylbutanoate. (R)-2,3-Dihydroxy-3-methylbutanoate + NADP+ <=> 3-Hydroxy-3-methyl-2-oxobutanoic acid + NADPH + H+ (R04440, EC 1.1.1.86). Catalysed by ketol-acid reductoisomerase: F92_05045.
* Alternative to steps 2-3: (S)-2-Acetolactate => (R)-2,3-Dihydroxy-3-methylbutanoate. (R)-2,3-Dihydroxy-3-methylbutanoate + NADP+ <=> (S)-2-Acetolactate + NADPH + H+ (R04439, EC 1.1.1.86). Catalysed by ketol-acid reductoisomerase: F92_05045.
Step 4: (R)-2,3-Dihydroxy-3-methylbutanoate <=> 3-Methyl-2-oxobutanoic acid. Reaction R04441.
Step 5: 3-Methyl-2-oxobutanoic acid <=> L-Valine. L-Valine + 2-Oxoglutarate <=> 3-Methyl-2-oxobutanoic acid + L-Glutamate (R01214, EC 2.6.1.42). Catalysed by branched-chain amino acid aminotransferase: F92_00725.
Step 6: New starting compound: 2-Oxobutanoate <=> (S)-2-Aceto-2-hydroxybutanoate. Pyruvate + 2-Oxobutanoate <=> (S)-2-Aceto-2-hydroxybutanoate + CO2 (R08648, EC 2.2.1.6). Catalysed by acetolactate synthase I/III small subunit: F92_05040.
Step 7: (S)-2-Aceto-2-hydroxybutanoate <=> (R)-3-Hydroxy-3-methyl-2-oxopentanoate (R05069, EC 1.1.1.86). Catalysed by ketol-acid reductoisomerase: F92_05045.
Step 8: (R)-3-Hydroxy-3-methyl-2-oxopentanoate => (R)-2,3-Dihydroxy-3-methylpentanoate. (R)-2,3-Dihydroxy-3-methylpentanoate + NADP+ <=> (R)-3-Hydroxy-3-methyl-2-oxopentanoate + NADPH + H+ (R05068, EC 1.1.1.86). Catalysed by ketol-acid reductoisomerase: F92_05045.
Step 9: (R)-2,3-Dihydroxy-3-methylpentanoate <=> (S)-3-Methyl-2-oxopentanoic acid. Reaction R05070.
Step 10: (S)-3-Methyl-2-oxopentanoic acid <=> L-Isoleucine. L-Isoleucine + 2-Oxoglutarate <=> (S)-3-Methyl-2-oxopentanoic acid + L-Glutamate (R02199, EC 2.6.1.42). Catalysed by branched-chain amino acid aminotransferase: F92_00725.

## Glycolysis (Embden-Meyerhof pathway), glucose => pyruvate (module M00001, partly present)
Step 1: alpha-D-Glucose <=> alpha-D-Glucose 6-phosphate. ATP + alpha-D-Glucose <=> ADP + alpha-D-Glucose 6-phosphate (R01786, EC 2.7.1.2). Catalysed by glucokinase: glk (F92_02185); glucokinase: F92_07080, F92_08475.
Step 2: alpha-D-Glucose 6-phosphate <=> D-Fructose 6-phosphate (R13199, EC 5.3.1.9). Catalysed by glucose-6-phosphate isomerase: pgi (F92_08200).
Step 3: D-Fructose 6-phosphate <=> D-Fructose 1,6-bisphosphate. Reaction R00756 or R05805.
Step 4: D-Fructose 1,6-bisphosphate <=> Glycerone phosphate + D-Glyceraldehyde 3-phosphate. Reaction R01068 (F92_06350), as in step 7 of module M00003.
Step 5: Glycerone phosphate <=> D-Glyceraldehyde 3-phosphate. Reaction R01015 (F92_09865), as in step 6 of module M00003.
Step 6: D-Glyceraldehyde 3-phosphate <=> 3-Phospho-D-glyceroyl phosphate. Reaction R01061 (F92_06335), as in step 5 of module M00003.
Step 7: 3-Phospho-D-glyceroyl phosphate <=> 3-Phospho-D-glycerate. Reaction R01512 (pgk), as in step 4 of module M00003.
Step 8: 3-Phospho-D-glycerate <=> 2-Phospho-D-glycerate. Reaction R01518 (F92_08270), as in step 3 of module M00003.
Step 9: 2-Phospho-D-glycerate <=> Phosphoenolpyruvate. Reaction R00658 (eno), as in step 2 of module M00003.
Step 10: Phosphoenolpyruvate <=> Pyruvate. ATP + Pyruvate <=> ADP + Phosphoenolpyruvate (R00200, EC 2.7.1.40). Catalysed by pyruvate kinase: F92_06345.

## Heme biosynthesis, plants and bacteria, glutamate => heme (module M00121, partly present)
Step 1: L-Glutamate <=> L-Glutamyl-tRNA(Glu). tRNA(Glu) + L-Glutamate + ATP <=> L-Glutamyl-tRNA(Glu) + Diphosphate + AMP (R05578, EC 6.1.1.17). Catalysed by glutamyl-tRNA synthetase: gltX (F92_01210).
Step 2: L-Glutamyl-tRNA(Glu) <=> (S)-4-Amino-5-oxopentanoate. L-Glutamyl-tRNA(Glu) + NADPH + H+ <=> (S)-4-Amino-5-oxopentanoate + tRNA(Glu) + NADP+ (R04109, EC 1.2.1.70). Catalysed by glutamyl-tRNA reductase: F92_09550.
Step 3: (S)-4-Amino-5-oxopentanoate <=> 5-Aminolevulinate. 5-Aminolevulinate <=> (S)-4-Amino-5-oxopentanoate (R02272, EC 5.4.3.8). Catalysed by glutamate-1-semialdehyde 2,1-aminomutase: F92_07115.
Step 4: 5-Aminolevulinate <=> Porphobilinogen. 2 5-Aminolevulinate <=> Porphobilinogen + 2 H2O (R00036, EC 4.2.1.24). Catalysed by porphobilinogen synthase: F92_08865.
Step 5: Porphobilinogen <=> Hydroxymethylbilane. 4 Porphobilinogen + H2O <=> Hydroxymethylbilane + 4 Ammonia (R00084, EC 2.5.1.61). Catalysed by hydroxymethylbilane synthase: hemC (F92_00780).
Step 6: Hydroxymethylbilane <=> Uroporphyrinogen III. Hydroxymethylbilane <=> Uroporphyrinogen III + H2O (R03165, EC 4.2.1.75). Catalysed by uroporphyrinogen-III synthase: F92_03585.
Step 7: Uroporphyrinogen III <=> Coproporphyrinogen III. Uroporphyrinogen III <=> Coproporphyrinogen III + 4 CO2 (R03197, EC 4.1.1.37). Catalysed by uroporphyrinogen decarboxylase: hemE (F92_10030).
Step 8: Coproporphyrinogen III <=> Protoporphyrinogen IX. Coproporphyrinogen III + Oxygen <=> Protoporphyrinogen IX + 2 CO2 + 2 H2O (R03220, EC 1.3.3.3). Catalysed by coproporphyrinogen III oxidase: F92_05650.
Step 9: Protoporphyrinogen IX <=> Protoporphyrin. Reaction R03222 or R09489 or R12605.
Step 10: Protoporphyrin <=> Heme. Protoporphyrin + Fe2+ <=> Heme + 2 H+ (R00310, EC 4.98.1.1). Catalysed by protoporphyrin/coproporphyrin ferrochelatase: F92_04530.

## Riboflavin biosynthesis, plants and bacteria, GTP => riboflavin/FMN/FAD (module M00125, partly present)
Step 1: GTP <=> 2,5-Diamino-6-(5-phospho-D-ribosylamino)pyrimidin-4(3H)-one. GTP + 4 H2O <=> Formate + 2,5-Diamino-6-(5-phospho-D-ribosylamino)pyrimidin-4(3H)-one + 2 Orthophosphate (R00425, EC 3.5.4.25). Catalysed by 3,4-dihydroxy 2-butanone 4-phosphate synthase / GTP cyclohydrolase II: F92_00430.
Step 2: 2,5-Diamino-6-(5-phospho-D-ribosylamino)pyrimidin-4(3H)-one <=> 5-Amino-6-(5'-phosphoribosylamino)uracil. 2,5-Diamino-6-(5-phospho-D-ribosylamino)pyrimidin-4(3H)-one + H2O <=> 5-Amino-6-(5'-phosphoribosylamino)uracil + Ammonia (R03459, EC 3.5.4.26). Catalysed by diaminohydroxyphosphoribosylaminopyrimidine deaminase / 5-amino-6-(5-phosphoribosylamino)uracil reductase: F92_00440.
Step 3: 5-Amino-6-(5'-phosphoribosylamino)uracil <=> 5-Amino-6-(5'-phospho-D-ribitylamino)uracil. 5-Amino-6-(5'-phospho-D-ribitylamino)uracil + NADP+ <=> 5-Amino-6-(5'-phosphoribosylamino)uracil + NADPH + H+ (R03458, EC 1.1.1.193). Catalysed by diaminohydroxyphosphoribosylaminopyrimidine deaminase / 5-amino-6-(5-phosphoribosylamino)uracil reductase: F92_00440.
Step 4: 5-Amino-6-(5'-phospho-D-ribitylamino)uracil <=> 5-Amino-6-(1-D-ribitylamino)uracil. Reaction R07280.
Step 5: New starting compound: D-Ribulose 5-phosphate <=> L-3,4-Dihydroxybutan-2-one 4-phosphate. D-Ribulose 5-phosphate <=> L-3,4-Dihydroxybutan-2-one 4-phosphate + Formate (R07281, EC 4.1.99.12). Catalysed by 3,4-dihydroxy 2-butanone 4-phosphate synthase / GTP cyclohydrolase II: F92_00430.
Step 6: 5-Amino-6-(1-D-ribitylamino)uracil + L-3,4-Dihydroxybutan-2-one 4-phosphate <=> 6,7-Dimethyl-8-(D-ribityl)lumazine. 5-Amino-6-(1-D-ribitylamino)uracil + L-3,4-Dihydroxybutan-2-one 4-phosphate <=> 6,7-Dimethyl-8-(D-ribityl)lumazine + 2 H2O + Orthophosphate (R04457, EC 2.5.1.78). Catalysed by 6,7-dimethyl-8-ribityllumazine synthase: ribH (F92_00425).
Step 7: 6,7-Dimethyl-8-(D-ribityl)lumazine <=> Riboflavin. 2 6,7-Dimethyl-8-(D-ribityl)lumazine <=> Riboflavin + 5-Amino-6-(1-D-ribitylamino)uracil (R00066, EC 2.5.1.9). Catalysed by riboflavin synthase: F92_00435.
Step 8: Riboflavin <=> FMN. ATP + Riboflavin <=> ADP + FMN (R00549, EC 2.7.1.26). Catalysed by riboflavin kinase / FMN adenylyltransferase: F92_02355.
Step 9: FMN <=> FAD. ATP + FMN <=> Diphosphate + FAD (R00161, EC 2.7.7.2). Catalysed by riboflavin kinase / FMN adenylyltransferase: F92_02355.

## Deoxyribonucleotide biosynthesis, ADP/GDP/CDP/UDP => dATP/dGTP/dCTP/dUTP (module M00053, partly present)
Step 1: ADP <=> dADP. dADP + Thioredoxin disulfide + H2O <=> Thioredoxin + ADP (R02017, EC 1.17.4.1). Catalysed by ribonucleoside-diphosphate reductase beta chain: F92_05430.
Step 2: dADP <=> dATP. ATP + dADP <=> ADP + dATP (R01137, EC 2.7.4.6). Catalysed by nucleoside-diphosphate kinase: ndk.
Step 3: New starting compound: GDP <=> dGDP. dGDP + Thioredoxin disulfide + H2O <=> GDP + Thioredoxin (R02019, EC 1.17.4.1). Catalysed by ribonucleoside-diphosphate reductase beta chain: F92_05430.
Step 4: dGDP <=> dGTP. ATP + dGDP <=> ADP + dGTP (R01857, EC 2.7.4.6). Catalysed by nucleoside-diphosphate kinase: ndk.
Step 5: New starting compound: CDP <=> dCDP. dCDP + Thioredoxin disulfide + H2O <=> Thioredoxin + CDP (R02024, EC 1.17.4.1). Catalysed by ribonucleoside-diphosphate reductase beta chain: F92_05430.
Step 6: dCDP <=> dCTP. ATP + dCDP <=> ADP + dCTP (R02326, EC 2.7.4.6). Catalysed by nucleoside-diphosphate kinase: ndk.
Step 7: New starting compound: UDP <=> dUDP. dUDP + Thioredoxin disulfide + H2O <=> Thioredoxin + UDP (R02018, EC 1.17.4.1). Catalysed by ribonucleoside-diphosphate reductase beta chain: F92_05430.
Step 8: dUDP <=> dUTP. ATP + dUDP <=> ADP + dUTP (R02331, EC 2.7.4.6). Catalysed by nucleoside-diphosphate kinase: ndk.

## KDO2-lipid A biosynthesis, Raetz pathway, LpxL-LpxM type (module M00060, partly present)
Step 1: UDP-N-acetyl-alpha-D-glucosamine <=> UDP-3-O-(3-hydroxytetradecanoyl)-N-acetylglucosamine. (3R)-3-Hydroxytetradecanoyl-[acyl-carrier protein] + UDP-N-acetyl-alpha-D-glucosamine <=> Acyl-carrier protein + UDP-3-O-(3-hydroxytetradecanoyl)-N-acetylglucosamine (R04567, EC 2.3.1.129). Catalysed by UDP-N-acetylglucosamine acyltransferase: F92_02945.
Step 2: UDP-3-O-(3-hydroxytetradecanoyl)-N-acetylglucosamine <=> UDP-3-O-(3-hydroxytetradecanoyl)-D-glucosamine. UDP-3-O-(3-hydroxytetradecanoyl)-N-acetylglucosamine + H2O <=> UDP-3-O-(3-hydroxytetradecanoyl)-D-glucosamine + Acetate (R04587, EC 3.5.1.108). Catalysed by UDP-3-O-[3-hydroxymyristoyl] N-acetylglucosamine deacetylase: lpxC (F92_10545).
Step 3: UDP-3-O-(3-hydroxytetradecanoyl)-D-glucosamine <=> UDP-2,3-bis(3-hydroxytetradecanoyl)glucosamine. UDP-3-O-(3-hydroxytetradecanoyl)-D-glucosamine + (3R)-3-Hydroxytetradecanoyl-[acyl-carrier protein] <=> UDP-2,3-bis(3-hydroxytetradecanoyl)glucosamine + Acyl-carrier protein (R04550, EC 2.3.1.191). Catalysed by UDP-3-O-[3-hydroxymyristoyl] glucosamine N-acyltransferase: lpxD (F92_02935).
Step 4: UDP-2,3-bis(3-hydroxytetradecanoyl)glucosamine <=> Lipid X. UDP-2,3-bis(3-hydroxytetradecanoyl)glucosamine + H2O <=> UMP + Lipid X (R04549, EC 3.6.1.54). Catalysed by UDP-2,3-diacylglucosamine hydrolase: F92_02755.
Step 5: UDP-2,3-bis(3-hydroxytetradecanoyl)glucosamine + Lipid X <=> Lipid A disaccharide. UDP-2,3-bis(3-hydroxytetradecanoyl)glucosamine + Lipid X <=> UDP + Lipid A disaccharide (R04606, EC 2.4.1.182). Catalysed by lipid-A-disaccharide synthase: F92_02950.
Step 6: Lipid A disaccharide <=> 2,3,2'3'-Tetrakis(3-hydroxytetradecanoyl)-D-glucosaminyl-1,6-beta-D-glucosamine 1,4'-bisphosphate. ATP + Lipid A disaccharide <=> ADP + 2,3,2'3'-Tetrakis(3-hydroxytetradecanoyl)-D-glucosaminyl-1,6-beta-D-glucosamine 1,4'-bisphosphate (R04657, EC 2.7.1.130). Catalysed by tetraacyldisaccharide 4'-kinase: lpxK (F92_09230).
Step 7: 2,3,2'3'-Tetrakis(3-hydroxytetradecanoyl)-D-glucosaminyl-1,6-beta-D-glucosamine 1,4'-bisphosphate <=> 3-Deoxy-D-manno-octulosonyl-lipid IV(A). 2,3,2'3'-Tetrakis(3-hydroxytetradecanoyl)-D-glucosaminyl-1,6-beta-D-glucosamine 1,4'-bisphosphate + CMP-3-deoxy-D-manno-octulosonate <=> 3-Deoxy-D-manno-octulosonyl-lipid IV(A) + CMP (R04658, EC 2.4.99.12). Catalysed by 3-deoxy-D-manno-octulosonic-acid transferase: F92_02985.
Step 8: 3-Deoxy-D-manno-octulosonyl-lipid IV(A) <=> KDO2-lipid IVA. 3-Deoxy-D-manno-octulosonyl-lipid IV(A) + CMP-3-deoxy-D-manno-octulosonate <=> KDO2-lipid IVA + CMP (R05074, EC 2.4.99.13). Catalysed by 3-deoxy-D-manno-octulosonic-acid transferase: F92_02985.
Step 9: KDO2-lipid IVA <=> Lauroyl-KDO2-lipid IV(A). Reaction R05146.
Step 10: Lauroyl-KDO2-lipid IV(A) <=> KDO2-lipid A. Reaction R05075.

## Ubiquinone biosynthesis, prokaryotes, chorismate (+ polyprenyl-PP) => ubiquinol (module M00117, partly present)
Step 1: Chorismate <=> 4-Hydroxybenzoate. 4-Hydroxybenzoate + Pyruvate <=> Chorismate (R01302, EC 4.1.3.40). Catalysed by chorismate lyase: F92_01925.
Step 2: 4-Hydroxybenzoate + all-trans-Polyprenyl diphosphate <=> 4-Hydroxy-3-polyprenylbenzoate. all-trans-Polyprenyl diphosphate + 4-Hydroxybenzoate <=> 4-Hydroxy-3-polyprenylbenzoate + Diphosphate (R05000, EC 2.5.1.39). Catalysed by 4-hydroxybenzoate polyprenyltransferase: ubiA (F92_01920).
Step 3: 4-Hydroxy-3-polyprenylbenzoate <=> 2-Polyprenylphenol. Reaction R04985.
Step 4: 2-Polyprenylphenol <=> 2-Polyprenyl-6-hydroxyphenol. 2-Polyprenylphenol + NADPH + H+ + Oxygen <=> 2-Polyprenyl-6-hydroxyphenol + NADP+ + H2O (R08768, EC 1.14.13.240). Catalysed by 2-polyprenylphenol 6-hydroxylase: F92_03990.
Step 5: 2-Polyprenyl-6-hydroxyphenol <=> 2-Polyprenyl-6-methoxyphenol. 2-Polyprenyl-6-hydroxyphenol + S-Adenosyl-L-methionine <=> 2-Polyprenyl-6-methoxyphenol + S-Adenosyl-L-homocysteine (R08769, EC 2.1.1.222). Catalysed by 2-polyprenyl-6-hydroxyphenyl methylase / 3-demethylubiquinone-9 3-methyltransferase: F92_09070.
Step 6: 2-Polyprenyl-6-methoxyphenol <=> 2-Methoxy-6-all-trans-polyprenyl-1,4-benzoquinol. 2-Polyprenyl-6-methoxyphenol + Oxygen <=> 2-Methoxy-6-all-trans-polyprenyl-1,4-benzoquinol + H2O (R12658, EC 1.14.13.-). Catalysed by 2-octaprenyl-6-methoxyphenol hydroxylase: F92_03985.
Step 7: 2-Methoxy-6-all-trans-polyprenyl-1,4-benzoquinol <=> 5-Methoxy-2-methyl-3-(all-trans-polyprenyl)benzene-1,4-diol. S-Adenosyl-L-methionine + 2-Methoxy-6-all-trans-polyprenyl-1,4-benzoquinol <=> S-Adenosyl-L-homocysteine + 5-Methoxy-2-methyl-3-(all-trans-polyprenyl)benzene-1,4-diol (R09737, EC 2.1.1.201). Catalysed by demethylmenaquinone methyltransferase / 2-methoxy-6-polyprenyl-1,4-benzoquinol methylase: F92_02190.
Step 8: 5-Methoxy-2-methyl-3-(all-trans-polyprenyl)benzene-1,4-diol <=> 3-Demethylubiquinol. 5-Methoxy-2-methyl-3-(all-trans-polyprenyl)benzene-1,4-diol + Reduced acceptor + Oxygen <=> 3-Demethylubiquinol + Acceptor + H2O (R12067, EC 1.14.99.60). Catalysed by 3-demethoxyubiquinol 3-hydroxylase: F92_05460.
Step 9: 3-Demethylubiquinol <=> Ubiquinol. S-Adenosyl-L-methionine + 3-Demethylubiquinol <=> S-Adenosyl-L-homocysteine + Ubiquinol (R12657, EC 2.1.1.64). Catalysed by 2-polyprenyl-6-hydroxyphenyl methylase / 3-demethylubiquinone-9 3-methyltransferase: F92_09070.

## C5 isoprenoid biosynthesis, non-mevalonate pathway (module M00096, partly present)
Step 1: D-Glyceraldehyde 3-phosphate + Pyruvate <=> 1-Deoxy-D-xylulose 5-phosphate. Reaction R05636.
Step 2: 1-Deoxy-D-xylulose 5-phosphate <=> 2-C-Methyl-D-erythritol 4-phosphate. 2-C-Methyl-D-erythritol 4-phosphate + NADP+ <=> 1-Deoxy-D-xylulose 5-phosphate + NADPH + H+ (R05688, EC 1.1.1.267). Catalysed by 1-deoxy-D-xylulose-5-phosphate reductoisomerase: F92_02920.
Step 3: 2-C-Methyl-D-erythritol 4-phosphate <=> 4-(Cytidine 5'-diphospho)-2-C-methyl-D-erythritol. 2-C-Methyl-D-erythritol 4-phosphate + CTP <=> 4-(Cytidine 5'-diphospho)-2-C-methyl-D-erythritol + Diphosphate (R05633, EC 2.7.7.60). Catalysed by 2-C-methyl-D-erythritol 4-phosphate cytidylyltransferase: F92_08445.
Step 4: 4-(Cytidine 5'-diphospho)-2-C-methyl-D-erythritol <=> 2-Phospho-4-(cytidine 5'-diphospho)-2-C-methyl-D-erythritol. 4-(Cytidine 5'-diphospho)-2-C-methyl-D-erythritol + ATP <=> 2-Phospho-4-(cytidine 5'-diphospho)-2-C-methyl-D-erythritol + ADP (R05634, EC 2.7.1.148). Catalysed by 4-diphosphocytidyl-2-C-methyl-D-erythritol kinase: ipk (F92_00840).
Step 5: 2-Phospho-4-(cytidine 5'-diphospho)-2-C-methyl-D-erythritol <=> 2-C-Methyl-D-erythritol 2,4-cyclodiphosphate. 2-Phospho-4-(cytidine 5'-diphospho)-2-C-methyl-D-erythritol <=> 2-C-Methyl-D-erythritol 2,4-cyclodiphosphate + CMP (R05637, EC 4.6.1.12). Catalysed by 2-C-methyl-D-erythritol 2,4-cyclodiphosphate synthase: ispF (F92_04590).
Step 6: 2-C-Methyl-D-erythritol 2,4-cyclodiphosphate <=> 1-Hydroxy-2-methyl-2-butenyl 4-diphosphate. 2-C-Methyl-D-erythritol 2,4-cyclodiphosphate + 2 Reduced ferredoxin <=> 1-Hydroxy-2-methyl-2-butenyl 4-diphosphate + H2O + 2 Oxidized ferredoxin (R08689, EC 1.17.7.1). Catalysed by (E)-4-hydroxy-3-methylbut-2-enyl-diphosphate synthase: ispG (F92_04835). Alternatively: 1-Hydroxy-2-methyl-2-butenyl 4-diphosphate + H2O + Oxidized flavodoxin <=> 2-C-Methyl-D-erythritol 2,4-cyclodiphosphate + Reduced flavodoxin (R10859, EC 1.17.7.3). Catalysed by (E)-4-hydroxy-3-methylbut-2-enyl-diphosphate synthase: ispG.
Step 7: 1-Hydroxy-2-methyl-2-butenyl 4-diphosphate <=> Isopentenyl diphosphate. 1-Hydroxy-2-methyl-2-butenyl 4-diphosphate + 2 Reduced ferredoxin + 2 H+ <=> Isopentenyl diphosphate + 2 Oxidized ferredoxin + H2O (R05884, EC 1.17.7.4). Catalysed by 4-hydroxy-3-methylbut-2-en-1-yl diphosphate reductase: ispH (F92_01765).
Step 8: Isopentenyl diphosphate <=> Dimethylallyl diphosphate. Reaction R01123.

## De novo pyrimidine biosynthesis, glutamine (+ PRPP) => UMP (module M00051, partly present)
Step 1: L-Glutamine <=> Carbamoyl phosphate. 2 ATP + L-Glutamine + HCO3- + H2O <=> 2 ADP + Orthophosphate + L-Glutamate + Carbamoyl phosphate (R00575, EC 6.3.5.5). Catalysed by carbamoyl-phosphate synthase large subunit: carB (F92_00175); carbamoyl-phosphate synthase small subunit: F92_00180.
Step 2: Carbamoyl phosphate <=> N-Carbamoyl-L-aspartate. Carbamoyl phosphate + L-Aspartate <=> Orthophosphate + N-Carbamoyl-L-aspartate (R01397, EC 2.1.3.2). Catalysed by aspartate carbamoyltransferase catalytic subunit: F92_00170.
Step 3: N-Carbamoyl-L-aspartate <=> (S)-Dihydroorotate. (S)-Dihydroorotate + H2O <=> N-Carbamoyl-L-aspartate (R01993, EC 3.5.2.3). Catalysed by dihydroorotase: F92_00195.
Step 4: (S)-Dihydroorotate <=> Orotate. (S)-Dihydroorotate + Quinone <=> Orotate + Hydroquinone (R01868, EC 1.3.5.2). Catalysed by dihydroorotate dehydrogenase: F92_00270.
Step 5: Orotate + 5-Phospho-alpha-D-ribose 1-diphosphate <=> Orotidine 5'-phosphate. Orotidine 5'-phosphate + Diphosphate <=> Orotate + 5-Phospho-alpha-D-ribose 1-diphosphate (R01870, EC 2.4.2.10). Catalysed by orotate phosphoribosyltransferase: pyrE (F92_02765).
Step 6: Orotidine 5'-phosphate <=> UMP. Orotidine 5'-phosphate <=> UMP + CO2 (R00965, EC 4.1.1.23). Catalysed by orotidine-5'-phosphate decarboxylase: F92_00265.

## Pyrimidine deoxyribonucleotide biosynthesis, UDP => dTTP (module M00938, partly present)
Step 1: UDP <=> dUDP. Reaction R02018 (F92_05430), as in step 7 of module M00053.
Step 2: dUDP <=> dUTP. Reaction R02331 (ndk), as in step 8 of module M00053.
Step 3: dUTP <=> dUMP. dUTP + H2O <=> dUMP + Diphosphate (R02100, EC 3.6.1.23). Catalysed by dUTP diphosphatase: dut (F92_01275).
Step 4: dUMP <=> dTMP. dUMP + 5,10-Methylenetetrahydrofolate <=> Dihydrofolate + dTMP (R02101, EC 2.1.1.45). Catalysed by thymidylate synthase: thyA (F92_03925).
Step 5: dTMP <=> dTDP. ATP + dTMP <=> ADP + dTDP (R02094, EC 2.7.4.9). Catalysed by dTMP kinase: tmk (F92_09195).
Step 6: dTDP <=> dTTP. ATP + dTDP <=> ADP + dTTP (R02093, EC 2.7.4.6). Catalysed by nucleoside-diphosphate kinase: ndk.

## NAD biosynthesis, aspartate => quinolinate => NAD (module M00115, partly present)
Step 1: L-Aspartate <=> Iminoaspartate. L-Aspartate + Oxygen <=> Iminoaspartate + Hydrogen peroxide (R00481, EC 1.4.3.16). Catalysed by L-aspartate oxidase: F92_07750.
Step 2: Iminoaspartate <=> Quinolinate. Quinolinate + 2 H2O + Orthophosphate <=> Iminoaspartate + Glycerone phosphate (R04292, EC 2.5.1.72). Catalysed by quinolinate synthase: F92_07760.
Step 3: Quinolinate <=> Nicotinate D-ribonucleotide. Nicotinate D-ribonucleotide + Diphosphate + CO2 <=> Quinolinate + 5-Phospho-alpha-D-ribose 1-diphosphate (R03348, EC 2.4.2.19). Catalysed by nicotinate-nucleotide pyrophosphorylase (carboxylating): F92_07755.
Step 4: Nicotinate D-ribonucleotide <=> Deamino-NAD+. ATP + Nicotinate D-ribonucleotide <=> Diphosphate + Deamino-NAD+ (R03005, EC 2.7.7.1). Catalysed by bifunctional NMN adenylyltransferase/nudix hydrolase: F92_02460.
Step 5: Deamino-NAD+ <=> NAD+. ATP + Deamino-NAD+ + Ammonia <=> AMP + Diphosphate + NAD+ (R00189, EC 6.3.1.5). Catalysed by NAD+ synthase: F92_03755.

## Pantothenate biosynthesis, valine/L-aspartate => pantothenate (module M00119, partly present)
Step 1: L-Valine <=> 3-Methyl-2-oxobutanoic acid. Reaction R01214 (F92_00725), as in step 5 of module M00019.
Step 2: 3-Methyl-2-oxobutanoic acid <=> 2-Dehydropantoate. 5,10-Methylenetetrahydrofolate + 3-Methyl-2-oxobutanoic acid + H2O <=> Tetrahydrofolate + 2-Dehydropantoate (R01226, EC 2.1.2.11). Catalysed by 3-methyl-2-oxobutanoate hydroxymethyltransferase: panB (F92_03680).
Step 3: 2-Dehydropantoate <=> (R)-Pantoate. (R)-Pantoate + NADP+ <=> 2-Dehydropantoate + NADPH + H+ (R02472, EC 1.1.1.169). Catalysed by 2-dehydropantoate 2-reductase: F92_03685.
Step 4: New starting compound: L-Aspartate <=> beta-Alanine. L-Aspartate <=> beta-Alanine + CO2 (R00489, EC 4.1.1.11). Catalysed by aspartate 1-decarboxylase: F92_03670.
